Exchange/demand reaction in Streptococcus pneumoniae 2082170
Subsystem of AGORA2 Streptococcus pneumoniae 2082170, a genome-scale metabolic model of Streptococcus pneumoniae 2082170, version 2.01. It holds 158 reactions and 110 genes.

1. Demand for ATP, Cytosolic (DM_atp_c_)
   ATP + Water -> ADP + proton + hydrogenphosphate  (cytosol)

2. DNA replication (dreplication)
   -> DNA replication  (cytosol)
   Genes: AMCSP18_RS08435 and AMCSP18_RS05355 and AMCSP18_RS08425 and AMCSP18_RS05360 and AMCSP18_RS13365 and AMCSP18_RS08655 and AMCSP18_RS12685 and AMCSP18_RS09720 and unknown gene and AMCSP18_RS13360 and AMCSP18_RS07995 and AMCSP18_RS10300 and AMCSP18_RS12555 and AMCSP18_RS08505 and AMCSP18_RS09600 and AMCSP18_RS09740 and AMCSP18_RS08855 and AMCSP18_RS08205 and AMCSP18_RS10165 and AMCSP18_RS09520 and unknown gene and AMCSP18_RS10380 and AMCSP18_RS11590

3. Protein biosynthesis (pbiosynthesis)
   -> Protein biosynthesis  (cytosol)
   Genes: AMCSP18_RS05090 and AMCSP18_RS05175 and AMCSP18_RS05055 and AMCSP18_RS05065 and AMCSP18_RS05120 and AMCSP18_RS11600 and AMCSP18_RS07225 and AMCSP18_RS11275 and AMCSP18_RS07395 and AMCSP18_RS05725 and AMCSP18_RS11595 and AMCSP18_RS06485 and AMCSP18_RS12680 and AMCSP18_RS14130 and AMCSP18_RS07180 and AMCSP18_RS10805 and AMCSP18_RS05105 and AMCSP18_RS08040 and AMCSP18_RS05730 and AMCSP18_RS05180 and AMCSP18_RS06490 and AMCSP18_RS05130 and AMCSP18_RS13945 and AMCSP18_RS04525 and AMCSP18_RS08345 and AMCSP18_RS05145 and AMCSP18_RS05430 and AMCSP18_RS10950 and AMCSP18_RS08110 and AMCSP18_RS05280 and AMCSP18_RS14050 and AMCSP18_RS08995 and AMCSP18_RS07115 and (AMCSP18_RS13575 or AMCSP18_RS14240 or AMCSP18_RS09055) and AMCSP18_RS11095 and AMCSP18_RS05500 and AMCSP18_RS05155 and AMCSP18_RS07170 and AMCSP18_RS08990 and AMCSP18_RS13900 and AMCSP18_RS07750 and AMCSP18_RS05095 and AMCSP18_RS05140 and AMCSP18_RS09695 and AMCSP18_RS05125 and AMCSP18_RS05310 and AMCSP18_RS05070 and AMCSP18_RS05110 and AMCSP18_RS11585 and AMCSP18_RS12125 and AMCSP18_RS05075 and AMCSP18_RS05855 and AMCSP18_RS14235 and AMCSP18_RS10560 and AMCSP18_RS05080 and AMCSP18_RS10530 and AMCSP18_RS05135 and AMCSP18_RS06365 and AMCSP18_RS12280 and AMCSP18_RS12105 and AMCSP18_RS05150 and AMCSP18_RS11270 and unknown gene and AMCSP18_RS05085 and AMCSP18_RS05195 and AMCSP18_RS05060 and AMCSP18_RS05850 and AMCSP18_RS10810 and AMCSP18_RS05185 and AMCSP18_RS05115 and AMCSP18_RS06505 and AMCSP18_RS03725 and AMCSP18_RS06480 and AMCSP18_RS14170 and AMCSP18_RS05550 and AMCSP18_RS05100 and AMCSP18_RS09685

4. RNA transcription (rtranscription)
   -> RNA transcription  (cytosol)
   Genes: AMCSP18_RS10205 and AMCSP18_RS10305 and unknown gene and AMCSP18_RS08060 and AMCSP18_RS11670 and AMCSP18_RS13725 and AMCSP18_RS03880 and AMCSP18_RS10200 and AMCSP18_RS03885 and AMCSP18_RS07040 and unknown gene and AMCSP18_RS05190 and AMCSP18_RS09525

Boundary reactions, cytosol, leaves the system: 5-deoxyribose; 5-Methylthio-D-ribose; Hydroquinone; Sodium; L-homocysteine; Ubiquinol-8; teichuronic acid (GlcA + GalNac, 45 repeating unit).

Boundary reactions, cytosol, both ways: 4,5-dihydroxy-2,3-pentanedione; Produced biomass; Peptidoglycan polymer (n-1 subunits).

Boundary reactions, extracellular space, both ways: meso-2,6-Diaminoheptanedioate; 4-Aminobenzoate; 4-Amino-5-hydroxymethyl-2-methylpyrimidine; 7-Aminoclonazepam; Tyr-194 of apo-glycogenin protein (primer for glycogen synthesis); Acetate; Acetaldehyde; N-acetyl-D-glucosamine; N-acetylneuraminate; Adenine; Adenosylcobalamin; L-alanine; L-alanyl-L-aspartate; L-alanyl-L-glutamine; L-alanyl-L-glutamate; L-alanylglycine; L-alanyl-L-histidine; L-alanyl-L-leucine; L-alanyl-L-threonine; 7-Amino Nitrozepam; L-arabinose; Arbutin; L-arginine; L-asparagine; L-aspartate; Biotin; calcium(2+); Cadmium; cellobiose; L-cysteinylglycine; Chloramphenicol; Chloride; Carbon dioxide; Co2+; Cu2+; L-cysteine; Clonazepam; Gemcitabine; 2,2-Difluorodeoxyuridine; Ethanol; formaldehyde; Fe2+; Fe3+; Folate; Formate; D-Fructose; D-Galactose; galactitol; D-Glucosamine; glycolaldehyde; D-glucose; D-glucuronate; L-glutamine; L-glutamate; Glycine; Glycyl-L-asparagine; Glycyl-L-aspartate; glycine betaine; Glycerol; Gly-Cys; Glycyl-L-glutamine; Glycyl-L-glutamate; glycogen, structure 2 (glycogenin-1,6-{7[1,4-Glc], 4[1,4-Glc]}); glycogen, structure 4 (glycogenin-1,6-{2[1,4-Glc], [1,4-Glc]}); glycogen, structure 5 (glycogenin-2[1,4-Glc]); Glycylleucine; Glycyl-L-methionine; Glycylphenylalanine; Glycylproline; Glycyl-L-tyrosine; proton; Water; Hydrogen sulfide; hyaluronan; hyaluronan degradation product 1; hyaluronan biosynthesis, precursor 1; Hg2+; L-histidine; L-isoleucine; Chicory inulin; potassium; Kestose (2 fru, 1 glc inulin-type fructo-oligosaccharide); Kestopentaose (4 fru, 1 glc inulin-type fructo-oligosaccharide); Kestotetraose (3 fru, 1 glc inulin-type fructo-oligosaccharide); L-lactate; Lactulose; Lactose; L-leucine; L-lysine; Maltose; Maltohexaose; maltotriose; D-Mannose; mannotriose (beta-1,4); D-Methionine; L-methionine; L-methionyl-L-alanine; L-methionine-R-sulfoxide; L-Methionine Sulfoxide; magnesium; Mn2+; D-Mannitol; Menaquinone 7; Sodium; Nicotinate; Nicotinamide; Nitrosochloramphenicol; Ammonium; NMN; Nitrate; Nitrazepam, Benzalin, Neozepam; O2; Ornithine; Lead; L-phenylalanine; Protoheme; hydrogenphosphate; (R)-Pantothenate; L-proline; Putrescine; Pyridoxine; Ubiquinone-8; Raffinose; Riboflavin; Salicin; D-glucitol; sulfate; Spermidine; Stachyose; Succinate; Sucrose; Thiamin; L-threonine; trimethylamine; Trimethylamine N-oxide; Trehalose; L-tryptophan; L-tyrosine; uracil; Urea; L-valine; Xanthine; aldehydo-D-xylose; Zinc.